Ubiquinone and other terpenoid-quinone biosynthesis in an organism or community that the file does not name
Subsystem of Automatically generated from KEGG database (eljungqvist/eciGEL), a genome-scale metabolic model of an organism or community that the file does not name. It holds 11 reactions and 7 genes.

reaction | equation | compartment | EC | gene rule | PMID
6-amino-6-deoxyfutalosine ribohydrolase | H2O + 6-Amino-6-deoxyfutalosine -> Adenine + Dehypoxanthine futalosine | cytosol | 3.2.2.30 | IB49_04580 | -
all-trans-polyprenyl-diphosphate:1,4-dihydroxy-2-naphthoate polyprenyltransferase | 1,4-Dihydroxy-2-naphthoate + all-trans-Polyprenyl diphosphate -> CO2 + Diphosphate + Demethylmenaquinol | cytosol | 2.5.1.74 | IB49_06270 | -
O-Succinylbenzoate:CoA ligase (AMP-forming) | ATP + CoA + 2-Succinylbenzoate -> Diphosphate + AMP + 2-Succinylbenzoyl-CoA | cytosol | 6.2.1.26 | IB49_06240 | -
O-Succinylbenzoate:CoA ligase (AMP-forming) (reversible) | Diphosphate + AMP + 2-Succinylbenzoyl-CoA -> ATP + CoA + 2-Succinylbenzoate | cytosol | 6.2.1.26 | IB49_06240 | -
4-(2-carboxyphenyl)-4-oxobutanoyl-CoA dehydratase (cyclizing) | H+ + 2-Succinylbenzoyl-CoA -> H2O + 1,4-Dihydroxy-2-naphthoyl-CoA | cytosol | 4.1.3.36 | IB49_06250 | -
(1R,6R)-6-hydroxy-2-succinylcyclohexa-2,4-diene-1-carboxylate hydrolyase (2-succinylbenzoate-forming) | (1R,6R)-6-Hydroxy-2-succinylcyclohexa-2,4-diene-1-carboxylate -> H2O + 2-Succinylbenzoate | cytosol | 4.2.1.113 | IB49_14910 | -
R04990 | S-Adenosyl-L-methionine + 2-Octaprenyl-6-methoxy-1,4-benzoquinone -> S-Adenosyl-L-homocysteine + H+ + 2-Octaprenyl-3-methyl-6-methoxy-1,4-benzoquinone | cytosol | 2.1.1.201 | IB49_02830 | -
R04990_REV | S-Adenosyl-L-homocysteine + H+ + 2-Octaprenyl-3-methyl-6-methoxy-1,4-benzoquinone -> S-Adenosyl-L-methionine + 2-Octaprenyl-6-methoxy-1,4-benzoquinone | cytosol | 2.1.1.201 | IB49_02830 | -
2-succinyl-5-enolpyruvyl-6-hydroxy-3-cyclohexene-1-carboxylate synthase | 2-Oxoglutarate + H+ + Isochorismate -> CO2 + 2-Succinyl-5-enolpyruvyl-6-hydroxy-3-cyclohexene-1-carboxylate | cytosol | 2.2.1.9 | IB49_06255 | -
2-succinyl-5-enolpyruvyl-6-hydroxy-3-cyclohexene-1-carboxylate synthase (reversible) | CO2 + 2-Succinyl-5-enolpyruvyl-6-hydroxy-3-cyclohexene-1-carboxylate -> 2-Oxoglutarate + H+ + Isochorismate | cytosol | 2.2.1.9 | IB49_06255 | -
2-succinyl-6-hydroxy-2,4-cyclohexadiene-1-carboxylate synthase | 2-Succinyl-5-enolpyruvyl-6-hydroxy-3-cyclohexene-1-carboxylate -> Pyruvate + (1R,6R)-6-Hydroxy-2-succinylcyclohexa-2,4-diene-1-carboxylate | cytosol | 4.2.99.20 | IB49_06255 | -